A KEGG organism pathway
Organism: Candidatus Paraluminiphilus aquimaris (Prokaryotes > Bacteria > other Gammaproteobacteria > Paraluminiphilus)
Genes are placed on KEGG's reference pathway by orthology. The organism may not use every step.

## Reaction sequence 1
1. Pyruvate => (S)-2-Acetolactate. (S)-2-Acetolactate + CO2 <=> 2 Pyruvate (R00226, EC 2.2.1.6). Catalysed by acetolactate synthase I/II/III large subunit: E0F26_05750, E0F26_07010; acetolactate synthase I/III small subunit: ilvN (E0F26_05755).
2. (S)-2-Acetolactate <=> 3-Hydroxy-3-methyl-2-oxobutanoic acid (R05071, EC 1.1.1.86). Catalysed by ketol-acid reductoisomerase: ilvC (E0F26_05820).
3. 3-Hydroxy-3-methyl-2-oxobutanoic acid => (R)-2,3-Dihydroxy-3-methylbutanoate. (R)-2,3-Dihydroxy-3-methylbutanoate + NADP+ <=> 3-Hydroxy-3-methyl-2-oxobutanoic acid + NADPH + H+ (R04440, EC 1.1.1.86). Catalysed by ketol-acid reductoisomerase: ilvC.
  Alternative to steps 2-3: (S)-2-Acetolactate => (R)-2,3-Dihydroxy-3-methylbutanoate. (R)-2,3-Dihydroxy-3-methylbutanoate + NADP+ <=> (S)-2-Acetolactate + NADPH + H+ (R04439, EC 1.1.1.86). Catalysed by ketol-acid reductoisomerase: ilvC.
4. (R)-2,3-Dihydroxy-3-methylbutanoate => 3-Methyl-2-oxobutanoic acid. (R)-2,3-Dihydroxy-3-methylbutanoate <=> 3-Methyl-2-oxobutanoic acid + H2O (R04441, EC 4.2.1.9). Catalysed by dihydroxy-acid dehydratase: E0F26_02935.
5. 3-Methyl-2-oxobutanoic acid <=> L-Valine. L-Valine + 2-Oxoglutarate <=> 3-Methyl-2-oxobutanoic acid + L-Glutamate (R01214, EC 2.6.1.42). Catalysed by branched-chain amino acid aminotransferase: E0F26_01905, E0F26_02955.
6. New starting compound: 2-Oxobutanoate => (S)-2-Aceto-2-hydroxybutanoate. Pyruvate + 2-Oxobutanoate <=> (S)-2-Aceto-2-hydroxybutanoate + CO2 (R08648, EC 2.2.1.6). Catalysed by acetolactate synthase I/II/III large subunit: E0F26_05750, E0F26_07010; acetolactate synthase I/III small subunit: ilvN.
7. (S)-2-Aceto-2-hydroxybutanoate <=> (R)-3-Hydroxy-3-methyl-2-oxopentanoate (R05069, EC 1.1.1.86). Catalysed by ketol-acid reductoisomerase: ilvC.
8. (R)-3-Hydroxy-3-methyl-2-oxopentanoate => (R)-2,3-Dihydroxy-3-methylpentanoate. (R)-2,3-Dihydroxy-3-methylpentanoate + NADP+ <=> (R)-3-Hydroxy-3-methyl-2-oxopentanoate + NADPH + H+ (R05068, EC 1.1.1.86). Catalysed by ketol-acid reductoisomerase: ilvC.
9. (R)-2,3-Dihydroxy-3-methylpentanoate => (S)-3-Methyl-2-oxopentanoic acid. (R)-2,3-Dihydroxy-3-methylpentanoate <=> (S)-3-Methyl-2-oxopentanoic acid + H2O (R05070, EC 4.2.1.9). Catalysed by dihydroxy-acid dehydratase: E0F26_02935.
10. (S)-3-Methyl-2-oxopentanoic acid <=> L-Isoleucine. L-Isoleucine + 2-Oxoglutarate <=> (S)-3-Methyl-2-oxopentanoic acid + L-Glutamate (R02199, EC 2.6.1.42). Catalysed by branched-chain amino acid aminotransferase: E0F26_01905, E0F26_02955.

## Reaction sequence 2
1. L-Aspartate => 4-Phospho-L-aspartate. ATP + L-Aspartate <=> ADP + 4-Phospho-L-aspartate (R00480, EC 2.7.2.4). Catalysed by aspartate kinase: E0F26_11560.
2. 4-Phospho-L-aspartate => L-Aspartate 4-semialdehyde. L-Aspartate 4-semialdehyde + Orthophosphate + NADP+ <=> 4-Phospho-L-aspartate + NADPH + H+ (R02291, EC 1.2.1.11). Catalysed by aspartate-semialdehyde dehydrogenase: E0F26_08330.
3. L-Aspartate 4-semialdehyde => (2S,4S)-4-Hydroxy-2,3,4,5-tetrahydrodipicolinate. L-Aspartate 4-semialdehyde + Pyruvate <=> (2S,4S)-4-Hydroxy-2,3,4,5-tetrahydrodipicolinate + H2O (R10147, EC 4.3.3.7). Catalysed by 4-hydroxy-tetrahydrodipicolinate synthase: E0F26_11755.
4. (2S,4S)-4-Hydroxy-2,3,4,5-tetrahydrodipicolinate => 2,3,4,5-Tetrahydrodipicolinate. 2,3,4,5-Tetrahydrodipicolinate + NAD+ + H2O <=> (2S,4S)-4-Hydroxy-2,3,4,5-tetrahydrodipicolinate + NADH + H+ (R04198, EC 1.17.1.8). Catalysed by 4-hydroxy-tetrahydrodipicolinate reductase: E0F26_05425. Alternatively: 2,3,4,5-Tetrahydrodipicolinate + NADP+ + H2O <=> (2S,4S)-4-Hydroxy-2,3,4,5-tetrahydrodipicolinate + NADPH + H+ (R04199, EC 1.17.1.8). Catalysed by 4-hydroxy-tetrahydrodipicolinate reductase: E0F26_05425.
5. 2,3,4,5-Tetrahydrodipicolinate => N-Succinyl-2-L-amino-6-oxoheptanedioate. Succinyl-CoA + 2,3,4,5-Tetrahydrodipicolinate + H2O <=> CoA + N-Succinyl-2-L-amino-6-oxoheptanedioate (R04365, EC 2.3.1.117). Catalysed by 2,3,4,5-tetrahydropyridine-2,6-dicarboxylate N-succinyltransferase: dapD (E0F26_11710).
6. N-Succinyl-2-L-amino-6-oxoheptanedioate => N-Succinyl-LL-2,6-diaminoheptanedioate. N-Succinyl-LL-2,6-diaminoheptanedioate + 2-Oxoglutarate <=> N-Succinyl-2-L-amino-6-oxoheptanedioate + L-Glutamate (R04475, EC 2.6.1.17). Catalysed by acetylornithine/N-succinyldiaminopimelate aminotransferase: E0F26_00710; N-succinyldiaminopimelate aminotransferase: dapC (E0F26_11695).
7. N-Succinyl-LL-2,6-diaminoheptanedioate => LL-2,6-Diaminoheptanedioate. N-Succinyl-LL-2,6-diaminoheptanedioate + H2O <=> Succinate + LL-2,6-Diaminoheptanedioate (R02734, EC 3.5.1.18). Catalysed by succinyl-diaminopimelate desuccinylase: E0F26_11715.
8. LL-2,6-Diaminoheptanedioate <=> meso-2,6-Diaminoheptanedioate (R02735, EC 5.1.1.7). Catalysed by diaminopimelate epimerase: E0F26_00875.
9. meso-2,6-Diaminoheptanedioate => L-Lysine. meso-2,6-Diaminoheptanedioate <=> L-Lysine + CO2 (R00451, EC 4.1.1.20). Catalysed by diaminopimelate decarboxylase: lysA (E0F26_00870).

## Reaction sequence 3
1. Phosphoenolpyruvate + D-Erythrose 4-phosphate => 2-Dehydro-3-deoxy-D-arabino-heptonate 7-phosphate. Phosphoenolpyruvate + D-Erythrose 4-phosphate + H2O <=> 2-Dehydro-3-deoxy-D-arabino-heptonate 7-phosphate + Orthophosphate (R01826, EC 2.5.1.54). Catalysed by 3-deoxy-7-phosphoheptulonate synthase: E0F26_08995, E0F26_10010.
2. 2-Dehydro-3-deoxy-D-arabino-heptonate 7-phosphate => 3-Dehydroquinate. 2-Dehydro-3-deoxy-D-arabino-heptonate 7-phosphate <=> 3-Dehydroquinate + Orthophosphate (R03083, EC 4.2.3.4). Catalysed by 3-dehydroquinate synthase: E0F26_03645.
3. 3-Dehydroquinate => 3-Dehydroshikimate. 3-Dehydroquinate <=> 3-Dehydroshikimate + H2O (R03084, EC 4.2.1.10). Catalysed by 3-dehydroquinate dehydratase II: aroQ (E0F26_04085).
4. 3-Dehydroshikimate => Shikimate. Shikimate + NADP+ <=> 3-Dehydroshikimate + NADPH + H+ (R02413, EC 1.1.1.25). Catalysed by shikimate dehydrogenase: E0F26_02830.
5. Shikimate => Shikimate 3-phosphate. ATP + Shikimate <=> ADP + Shikimate 3-phosphate (R02412, EC 2.7.1.71). Catalysed by shikimate kinase: E0F26_03640, E0F26_03740.
6. Shikimate 3-phosphate => 5-O-(1-Carboxyvinyl)-3-phosphoshikimate. Phosphoenolpyruvate + Shikimate 3-phosphate <=> Orthophosphate + 5-O-(1-Carboxyvinyl)-3-phosphoshikimate (R03460, EC 2.5.1.19). Catalysed by 3-phosphoshikimate 1-carboxyvinyltransferase: aroA (E0F26_06355).
7. 5-O-(1-Carboxyvinyl)-3-phosphoshikimate => Chorismate. 5-O-(1-Carboxyvinyl)-3-phosphoshikimate <=> Chorismate + Orthophosphate (R01714, EC 4.2.3.5). Catalysed by chorismate synthase: E0F26_09675.

## Reaction sequence 4 (genes listed for only part of it)
1. 5-Phospho-alpha-D-ribose 1-diphosphate => 1-(5-Phospho-D-ribosyl)-ATP. 1-(5-Phospho-D-ribosyl)-ATP + Diphosphate <=> ATP + 5-Phospho-alpha-D-ribose 1-diphosphate (R01071, EC 2.4.2.17). Catalysed by ATP phosphoribosyltransferase: E0F26_12150; ATP phosphoribosyltransferase regulatory subunit: E0F26_04385.
2. 1-(5-Phospho-D-ribosyl)-ATP => Phosphoribosyl-AMP. 1-(5-Phospho-D-ribosyl)-ATP + H2O <=> Phosphoribosyl-AMP + Diphosphate (R04035, EC 3.6.1.31). Catalysed by phosphoribosyl-ATP pyrophosphohydrolase: E0F26_03560.
3. Phosphoribosyl-AMP => 5-(5-Phospho-D-ribosylaminoformimino)-1-(5-phosphoribosyl)-imidazole-4-carboxamide. Phosphoribosyl-AMP + H2O <=> 5-(5-Phospho-D-ribosylaminoformimino)-1-(5-phosphoribosyl)-imidazole-4-carboxamide (R04037, EC 3.5.4.19). Catalysed by phosphoribosyl-AMP cyclohydrolase: hisI (E0F26_03565).
4. 5-(5-Phospho-D-ribosylaminoformimino)-1-(5-phosphoribosyl)-imidazole-4-carboxamide <=> N-(5'-Phospho-D-1'-ribulosylformimino)-5-amino-1-(5''-phospho-D-ribosyl)-4-imidazolecarboxamide (R04640, EC 5.3.1.16). Catalysed by phosphoribosylformimino-5-aminoimidazole carboxamide ribotide isomerase: hisA (E0F26_03390).
5. N-(5'-Phospho-D-1'-ribulosylformimino)-5-amino-1-(5''-phospho-D-ribosyl)-4-imidazolecarboxamide => D-erythro-1-(Imidazol-4-yl)glycerol 3-phosphate. N-(5'-Phospho-D-1'-ribulosylformimino)-5-amino-1-(5''-phospho-D-ribosyl)-4-imidazolecarboxamide + L-Glutamine <=> D-erythro-1-(Imidazol-4-yl)glycerol 3-phosphate + 1-(5'-Phosphoribosyl)-5-amino-4-imidazolecarboxamide + L-Glutamate (R04558, EC 4.3.2.10). Catalysed by imidazole glycerol-phosphate synthase subunit HisF: hisF (E0F26_03395); imidazole glycerol-phosphate synthase subunit HisH: hisH (E0F26_03385).
6. D-erythro-1-(Imidazol-4-yl)glycerol 3-phosphate => 3-(Imidazol-4-yl)-2-oxopropyl phosphate. D-erythro-1-(Imidazol-4-yl)glycerol 3-phosphate <=> 3-(Imidazol-4-yl)-2-oxopropyl phosphate + H2O (R03457, EC 4.2.1.19). Catalysed by imidazoleglycerol-phosphate dehydratase: hisB (E0F26_03380).
7. 3-(Imidazol-4-yl)-2-oxopropyl phosphate => L-Histidinol phosphate. L-Histidinol phosphate + 2-Oxoglutarate <=> 3-(Imidazol-4-yl)-2-oxopropyl phosphate + L-Glutamate (R03243, EC 2.6.1.9). Catalysed by histidinol-phosphate aminotransferase: E0F26_06655, E0F26_09755.
8. L-Histidinol phosphate => L-Histidinol. Reaction R03013. No gene is listed for this step.
9. L-Histidinol => L-Histidinal. L-Histidinol + NAD+ <=> L-Histidinal + NADH + H+ (R03012, EC 1.1.1.23). Catalysed by histidinol dehydrogenase: hisD (E0F26_12145).
10. L-Histidinal => L-Histidine. L-Histidinal + H2O + NAD+ <=> L-Histidine + NADH + H+ (R01163, EC 1.1.1.23). Catalysed by histidinol dehydrogenase: hisD.

## Reaction sequence 5
1. Chorismate => Anthranilate. Chorismate + Ammonia <=> Anthranilate + Pyruvate + H2O (R00985, EC 4.1.3.27). Catalysed by anthranilate synthase component I: E0F26_04030; anthranilate synthase component II: E0F26_04035. Alternatively: Chorismate + L-Glutamine <=> Anthranilate + Pyruvate + L-Glutamate (R00986, EC 4.1.3.27). Catalysed by anthranilate synthase component I: E0F26_04030; anthranilate synthase component II: E0F26_04035.
2. Anthranilate => N-(5-Phospho-D-ribosyl)anthranilate. N-(5-Phospho-D-ribosyl)anthranilate + Diphosphate <=> Anthranilate + 5-Phospho-alpha-D-ribose 1-diphosphate (R01073, EC 2.4.2.18). Catalysed by anthranilate phosphoribosyltransferase: trpD (E0F26_04040).
3. N-(5-Phospho-D-ribosyl)anthranilate <=> 1-(2-Carboxyphenylamino)-1-deoxy-D-ribulose 5-phosphate (R03509, EC 5.3.1.24). Catalysed by phosphoribosylanthranilate isomerase: E0F26_08345.
4. 1-(2-Carboxyphenylamino)-1-deoxy-D-ribulose 5-phosphate => Indoleglycerol phosphate. 1-(2-Carboxyphenylamino)-1-deoxy-D-ribulose 5-phosphate <=> Indoleglycerol phosphate + CO2 + H2O (R03508, EC 4.1.1.48). Catalysed by indole-3-glycerol phosphate synthase: trpC (E0F26_04045).
5. Indoleglycerol phosphate => L-Tryptophan. L-Serine + Indoleglycerol phosphate <=> L-Tryptophan + D-Glyceraldehyde 3-phosphate + H2O (R02722, EC 4.2.1.20). Catalysed by tryptophan synthase alpha chain: E0F26_08355; tryptophan synthase beta chain: trpB (E0F26_08350).

## Reaction sequence 6
1. L-Glutamate => N-Acetyl-L-glutamate. Acetyl-CoA + L-Glutamate <=> CoA + N-Acetyl-L-glutamate (R00259, EC 2.3.1.1). Catalysed by glutamate N-acetyltransferase / amino-acid N-acetyltransferase: argJ (E0F26_11975); amino-acid N-acetyltransferase: E0F26_02940.
2. N-Acetyl-L-glutamate => N-Acetyl-L-glutamate 5-phosphate. ATP + N-Acetyl-L-glutamate <=> ADP + N-Acetyl-L-glutamate 5-phosphate (R02649, EC 2.7.2.8). Catalysed by acetylglutamate kinase: argB (E0F26_02485).
3. N-Acetyl-L-glutamate 5-phosphate => N-Acetyl-L-glutamate 5-semialdehyde. N-Acetyl-L-glutamate 5-semialdehyde + Orthophosphate + NADP+ <=> N-Acetyl-L-glutamate 5-phosphate + NADPH + H+ (R03443, EC 1.2.1.38). Catalysed by N-acetyl-gamma-glutamyl-phosphate reductase: E0F26_04155.
4. N-Acetyl-L-glutamate 5-semialdehyde => N-Acetylornithine. N-Acetylornithine + 2-Oxoglutarate <=> N-Acetyl-L-glutamate 5-semialdehyde + L-Glutamate (R02283, EC 2.6.1.11). Catalysed by acetylornithine/N-succinyldiaminopimelate aminotransferase: E0F26_00710.
5. N-Acetylornithine => L-Ornithine. N-Acetylornithine + H2O <=> Acetate + L-Ornithine (R00669, EC 3.5.1.16). Catalysed by acetylornithine deacetylase: E0F26_10525. Alternatively: N-Acetylornithine + L-Glutamate <=> L-Ornithine + N-Acetyl-L-glutamate (R02282, EC 2.3.1.35). Catalysed by glutamate N-acetyltransferase / amino-acid N-acetyltransferase: argJ.

## Reaction sequence 7
1. Glycerone phosphate <=> D-Glyceraldehyde 3-phosphate. D-Glyceraldehyde 3-phosphate <=> Glycerone phosphate (R01015, EC 5.3.1.1). Catalysed by triosephosphate isomerase (TIM): tpiA (E0F26_09970).
2. D-Glyceraldehyde 3-phosphate <=> 3-Phospho-D-glyceroyl phosphate. D-Glyceraldehyde 3-phosphate + Orthophosphate + NAD+ <=> 3-Phospho-D-glyceroyl phosphate + NADH + H+ (R01061, EC 1.2.1.12). Catalysed by glyceraldehyde 3-phosphate dehydrogenase (phosphorylating): gap (E0F26_05545), E0F26_08610.
3. 3-Phospho-D-glyceroyl phosphate <=> 3-Phospho-D-glycerate. ATP + 3-Phospho-D-glycerate <=> ADP + 3-Phospho-D-glyceroyl phosphate (R01512, EC 2.7.2.3). Catalysed by phosphoglycerate kinase: E0F26_02290.
4. 3-Phospho-D-glycerate <=> 2-Phospho-D-glycerate. 2-Phospho-D-glycerate <=> 3-Phospho-D-glycerate (R01518, EC 5.4.2.12). Catalysed by 2,3-bisphosphoglycerate-independent phosphoglycerate mutase: E0F26_03410.
5. 2-Phospho-D-glycerate <=> Phosphoenolpyruvate. 2-Phospho-D-glycerate <=> Phosphoenolpyruvate + H2O (R00658, EC 4.2.1.11). Catalysed by enolase 1/2/3: E0F26_07795.
6. Phosphoenolpyruvate => Pyruvate. ATP + Pyruvate <=> ADP + Phosphoenolpyruvate (R00200, EC 2.7.1.40). Catalysed by pyruvate kinase: pyk (E0F26_02165).

## Reaction sequence 8
1. D-Fructose 6-phosphate + D-Glyceraldehyde 3-phosphate <=> D-Erythrose 4-phosphate + D-Xylulose 5-phosphate (R01067, EC 2.2.1.1). Catalysed by transketolase: tkt (E0F26_02300).
2. D-Erythrose 4-phosphate + D-Fructose 6-phosphate <=> Sedoheptulose 7-phosphate + D-Glyceraldehyde 3-phosphate. Sedoheptulose 7-phosphate + D-Glyceraldehyde 3-phosphate <=> D-Erythrose 4-phosphate + D-Fructose 6-phosphate (R08575, EC 2.2.1.2). Catalysed by transaldolase: tal (E0F26_10020).
3. Sedoheptulose 7-phosphate + D-Glyceraldehyde 3-phosphate <=> D-Ribose 5-phosphate + D-Xylulose 5-phosphate (R01641, EC 2.2.1.1). Catalysed by transketolase: tkt.
4. D-Xylulose 5-phosphate <=> D-Ribulose 5-phosphate. D-Ribulose 5-phosphate <=> D-Xylulose 5-phosphate (R01529, EC 5.1.3.1). Catalysed by ribulose-phosphate 3-epimerase: E0F26_04025.
5. D-Ribulose 5-phosphate <=> D-Ribose 5-phosphate. D-Ribose 5-phosphate <=> D-Ribulose 5-phosphate (R01056, EC 5.3.1.6). Catalysed by ribose 5-phosphate isomerase A: rpiA (E0F26_02325).

## Reaction sequence 9
1. 3-Phospho-D-glycerate <=> 3-Phosphonooxypyruvate. 3-Phospho-D-glycerate + NAD+ <=> 3-Phosphonooxypyruvate + NADH + H+ (R01513, EC 1.1.1.95). Catalysed by D-3-phosphoglycerate dehydrogenase / 2-oxoglutarate reductase: E0F26_02315, E0F26_11140.
2. 3-Phosphonooxypyruvate <=> O-Phospho-L-serine. O-Phospho-L-serine + 2-Oxoglutarate <=> 3-Phosphonooxypyruvate + L-Glutamate (R04173, EC 2.6.1.52). Catalysed by phosphoserine aminotransferase: serC (E0F26_06340).
3. O-Phospho-L-serine => L-Serine. O-Phospho-L-serine + H2O <=> L-Serine + Orthophosphate (R00582, EC 3.1.3.3). Catalysed by phosphoserine phosphatase: serB (E0F26_03470).

## Reaction sequence 10
1. Chorismate <=> Prephenate (R01715, EC 5.4.99.5). Catalysed by chorismate mutase / prephenate dehydratase: pheA (E0F26_06345).
2. Prephenate => Phenylpyruvate. Prephenate <=> Phenylpyruvate + H2O + CO2 (R01373, EC 4.2.1.51). Catalysed by chorismate mutase / prephenate dehydratase: pheA.
3. Phenylpyruvate => L-Phenylalanine. L-Phenylalanine + 2-Oxoglutarate <=> Phenylpyruvate + L-Glutamate (R00694, EC 2.6.1.57, 2.6.1.9). Catalysed by histidinol-phosphate aminotransferase: E0F26_06655, E0F26_09755; aromatic-amino-acid transaminase: E0F26_00040.

## Reaction sequence 11
1. Chorismate => Prephenate. Reaction R01715 (pheA), as in step 1 of reaction sequence 10.
2. Prephenate => 3-(4-Hydroxyphenyl)pyruvate. Prephenate + NAD+ <=> 3-(4-Hydroxyphenyl)pyruvate + CO2 + NADH + H+ (R01728, EC 1.3.1.12). Catalysed by prephenate dehydrogenase: E0F26_06350.
3. 3-(4-Hydroxyphenyl)pyruvate => L-Tyrosine. L-Tyrosine + 2-Oxoglutarate <=> 3-(4-Hydroxyphenyl)pyruvate + L-Glutamate (R00734, EC 2.6.1.57, 2.6.1.9). Catalysed by histidinol-phosphate aminotransferase: E0F26_06655, E0F26_09755; aromatic-amino-acid transaminase: E0F26_00040.

## Reaction sequence 12
1. Oxaloacetate + Acetyl-CoA => Citrate. Citrate + CoA <=> Acetyl-CoA + H2O + Oxaloacetate (R00351, EC 2.3.3.1). Catalysed by citrate synthase: gltA (E0F26_09745).
2. Citrate => Isocitrate. Citrate <=> cis-Aconitate + H2O (R01325, EC 4.2.1.3). Catalysed by aconitate hydratase 2 / 2-methylisocitrate dehydratase: acnB (E0F26_08390). Then: Isocitrate <=> cis-Aconitate + H2O (R01900, EC 4.2.1.3). Catalysed by aconitate hydratase 2 / 2-methylisocitrate dehydratase: acnB. Alternatively: Citrate <=> Isocitrate (R01324, EC 4.2.1.3). Catalysed by aconitate hydratase 2 / 2-methylisocitrate dehydratase: acnB.
3. Isocitrate => 2-Oxoglutarate. Isocitrate + NADP+ <=> Oxalosuccinate + NADPH + H+ (R01899, EC 1.1.1.42). Catalysed by isocitrate dehydrogenase: E0F26_01595, E0F26_08870. Then: Oxalosuccinate <=> 2-Oxoglutarate + CO2 (R00268, EC 1.1.1.42). Catalysed by isocitrate dehydrogenase: E0F26_01595, E0F26_08870. Alternatively: Isocitrate + NADP+ <=> 2-Oxoglutarate + CO2 + NADPH + H+ (R00267, EC 1.1.1.42). Catalysed by isocitrate dehydrogenase: E0F26_01595, E0F26_08870.

## Reaction sequence 13
1. L-Glutamate => L-Glutamyl 5-phosphate. ATP + L-Glutamate <=> ADP + L-Glutamyl 5-phosphate (R00239, EC 2.7.2.11). Catalysed by glutamate 5-kinase: E0F26_04990.
2. L-Glutamyl 5-phosphate => L-Glutamate 5-semialdehyde. L-Glutamate 5-semialdehyde + Orthophosphate + NADP+ <=> L-Glutamyl 5-phosphate + NADPH + H+ (R03313, EC 1.2.1.41). Catalysed by glutamate-5-semialdehyde dehydrogenase: E0F26_00690.
3. L-Glutamate 5-semialdehyde => (S)-1-Pyrroline-5-carboxylate. L-Glutamate 5-semialdehyde <=> (S)-1-Pyrroline-5-carboxylate + H2O (R03314). Non-enzymatic.
4. (S)-1-Pyrroline-5-carboxylate => L-Proline. L-Proline + NADP+ <=> (S)-1-Pyrroline-5-carboxylate + NADPH + H+ (R01251, EC 1.5.1.2). Catalysed by pyrroline-5-carboxylate reductase: E0F26_02380.

## Reaction sequence 14
1. Carbamoyl phosphate + L-Ornithine => L-Citrulline. Carbamoyl phosphate + L-Ornithine <=> Orthophosphate + L-Citrulline (R01398, EC 2.1.3.3). Catalysed by ornithine carbamoyltransferase: argF (E0F26_00715).
2. L-Citrulline + L-Aspartate => N-(L-Arginino)succinate. ATP + L-Citrulline + L-Aspartate <=> AMP + Diphosphate + N-(L-Arginino)succinate (R01954, EC 6.3.4.5). Catalysed by argininosuccinate synthase: E0F26_00160.
3. N-(L-Arginino)succinate => L-Arginine + Fumarate. N-(L-Arginino)succinate <=> Fumarate + L-Arginine (R01086, EC 4.3.2.1). Catalysed by argininosuccinate lyase: argH (E0F26_00855).

## Reaction sequence 15
1. L-Serine => O-Acetyl-L-serine. L-Serine + Acetyl-CoA <=> O-Acetyl-L-serine + CoA (R00586, EC 2.3.1.30). Catalysed by serine O-acetyltransferase: cysE (E0F26_03665).
2. O-Acetyl-L-serine + Hydrogen sulfide => L-Cysteine. O-Acetyl-L-serine + Hydrogen sulfide <=> L-Cysteine + Acetate (R00897, EC 2.5.1.47). Catalysed by cysteine synthase: E0F26_01930.

## Reaction sequence 16 (genes listed for only part of it)
1. L-Aspartate => 4-Phospho-L-aspartate. Reaction R00480 (E0F26_11560), as in step 1 of reaction sequence 2.
2. 4-Phospho-L-aspartate => L-Aspartate 4-semialdehyde. Reaction R02291 (E0F26_08330), as in step 2 of reaction sequence 2.
3. L-Aspartate 4-semialdehyde => L-Homoserine. L-Homoserine + NAD+ <=> L-Aspartate 4-semialdehyde + NADH + H+ (R01773, EC 1.1.1.3). Catalysed by homoserine dehydrogenase: E0F26_11335. Alternatively: L-Homoserine + NADP+ <=> L-Aspartate 4-semialdehyde + NADPH + H+ (R01775, EC 1.1.1.3). Catalysed by homoserine dehydrogenase: E0F26_11335.
4. L-Homoserine => O-Succinyl-L-homoserine. Succinyl-CoA + L-Homoserine <=> CoA + O-Succinyl-L-homoserine (R01777, EC 2.3.1.46). Catalysed by homoserine O-acetyltransferase/O-succinyltransferase: E0F26_02390.
5. O-Succinyl-L-homoserine => L-Cystathionine. Reaction R03260. No gene is listed for this step.
6. From the product of step 3: L-Homoserine => O-Phospho-L-homoserine. Reaction R01771. No gene is listed for this step.
7. O-Phospho-L-homoserine => L-Cystathionine. Reaction R13363. No gene is listed for this step.
8. L-Cystathionine => L-Homocysteine. Reaction R01286. No gene is listed for this step.
9. L-Homocysteine => L-Methionine. 5-Methyltetrahydrofolate + L-Homocysteine <=> Tetrahydrofolate + L-Methionine (R00946, EC 2.1.1.13). Catalysed by 5-methyltetrahydrofolate--homocysteine methyltransferase: E0F26_00315, bmt (E0F26_01615).

## Reaction sequence 17 (genes listed for only part of it)
1. Pyruvate => (R)-2-Methylmalate. Reaction R07399. No gene is listed for this step.
2. (R)-2-Methylmalate => 2-Methylmaleate. (R)-2-Methylmalate <=> 2-Methylmaleate + H2O (R03896, EC 4.2.1.35). Catalysed by 3-isopropylmalate/(R)-2-methylmalate dehydratase large subunit: leuC (E0F26_08315); 3-isopropylmalate/(R)-2-methylmalate dehydratase small subunit: leuD (E0F26_08320).
3. 2-Methylmaleate => D-erythro-3-Methylmalate. 2-Methylmaleate + H2O <=> D-erythro-3-Methylmalate (R03898, EC 4.2.1.35). Catalysed by 3-isopropylmalate/(R)-2-methylmalate dehydratase large subunit: leuC; 3-isopropylmalate/(R)-2-methylmalate dehydratase small subunit: leuD.
4. D-erythro-3-Methylmalate => 2-Oxobutanoate. 2-Oxobutanoate + CO2 + NADH + H+ <=> D-erythro-3-Methylmalate + NAD+ (R00994, EC 1.1.1.85). Catalysed by 3-isopropylmalate dehydrogenase: leuB (E0F26_08325).

## Reaction sequence 18 (genes listed for only part of it)
1. D-Ribulose 5-phosphate + Formaldehyde <=> D-arabino-Hex-3-ulose 6-phosphate. Reaction R05338. No gene is listed for this step.
2. D-arabino-Hex-3-ulose 6-phosphate <=> D-Fructose 6-phosphate. Reaction R05339. No gene is listed for this step.
3. D-Fructose 6-phosphate <=> D-Fructose 1,6-bisphosphate. ATP + D-Fructose 6-phosphate <=> ADP + D-Fructose 1,6-bisphosphate (R00756, EC 2.7.1.11). Catalysed by ATP-dependent phosphofructokinase / diphosphate-dependent phosphofructokinase: E0F26_00195.
4. D-Fructose 1,6-bisphosphate <=> D-Glyceraldehyde 3-phosphate. D-Fructose 1,6-bisphosphate <=> Glycerone phosphate + D-Glyceraldehyde 3-phosphate (R01068, EC 4.1.2.13). Catalysed by fructose-bisphosphate aldolase, class II: E0F26_02285.

## Further reactions
  N-Acetyl-L-citrulline => L-Citrulline. N-Acetyl-L-citrulline + H2O <=> Acetate + L-Citrulline (R09107, EC 3.5.1.16). Catalysed by acetylornithine deacetylase: E0F26_10525.
  L-Threonine => 2-Oxobutanoate. L-Threonine <=> 2-Oxobutanoate + Ammonia (R00996, EC 4.3.1.19). Catalysed by threonine dehydratase: ilvA (E0F26_02280), E0F26_07710.
  L-Methionine => S-Adenosyl-L-methionine. Orthophosphate + Diphosphate + S-Adenosyl-L-methionine <=> ATP + L-Methionine + H2O (R00177, EC 2.5.1.6). Catalysed by S-adenosylmethionine synthetase: E0F26_02330.
  O-Phospho-L-homoserine => L-Threonine. O-Phospho-L-homoserine + H2O <=> L-Threonine + Orthophosphate (R01466, EC 4.2.3.1). Catalysed by threonine synthase: E0F26_11330.
  Prephenate => L-Arogenate. Oxaloacetate + L-Arogenate <=> L-Aspartate + Prephenate (R01731, EC 2.6.1.57). Catalysed by aromatic-amino-acid transaminase: E0F26_00040.
  L-Arogenate => L-Phenylalanine. L-Arogenate <=> L-Phenylalanine + H2O + CO2 (R00691, EC 4.2.1.51). Catalysed by chorismate mutase / prephenate dehydratase: pheA.
  D-Ribose 5-phosphate => 5-Phospho-alpha-D-ribose 1-diphosphate. ATP + D-Ribose 5-phosphate <=> AMP + 5-Phospho-alpha-D-ribose 1-diphosphate (R01049, EC 2.7.6.1). Catalysed by ribose-phosphate pyrophosphokinase: E0F26_12325.
  3-Methyl-2-oxobutanoic acid => alpha-Isopropylmalate. alpha-Isopropylmalate + CoA <=> Acetyl-CoA + 3-Methyl-2-oxobutanoic acid + H2O (R01213, EC 2.3.3.13). Catalysed by 2-isopropylmalate synthase: leuA (E0F26_02920).
  alpha-Isopropylmalate => (2R,3S)-3-Isopropylmalate. (2R,3S)-3-Isopropylmalate <=> alpha-Isopropylmalate (R10170, EC 4.2.1.33). Catalysed by 3-isopropylmalate/(R)-2-methylmalate dehydratase large subunit: leuC; 3-isopropylmalate/(R)-2-methylmalate dehydratase small subunit: leuD.
  (2R,3S)-3-Isopropylmalate => 4-Methyl-2-oxopentanoate. (2R,3S)-3-Isopropylmalate + NAD+ <=> 4-Methyl-2-oxopentanoate + CO2 + NADH + H+ (R10052, EC 1.1.1.85). Catalysed by 3-isopropylmalate dehydrogenase: leuB.
  L-Aspartate => L-Asparagine. ATP + L-Aspartate + L-Glutamine + H2O <=> AMP + Diphosphate + L-Asparagine + L-Glutamate (R00578, EC 6.3.5.4). Catalysed by asparagine synthase (glutamine-hydrolysing): asnB (E0F26_05905).
  L-Glutamate => L-Glutamine. ATP + L-Glutamate + Ammonia <=> ADP + Orthophosphate + L-Glutamine (R00253, EC 6.3.1.2). Catalysed by glutamine synthetase: E0F26_00625, E0F26_03445, E0F26_03725.
  L-Glutamine => L-Glutamate. 2 L-Glutamate + NADP+ <=> L-Glutamine + 2-Oxoglutarate + NADPH + H+ (R00114, EC 1.4.1.13). Catalysed by glutamate synthase (NADPH) large chain: gltB (E0F26_03650); glutamate synthase (NADPH) small chain: E0F26_03655.
  L-Threonine <=> Glycine. L-Threonine <=> Glycine + Acetaldehyde (R00751, EC 4.1.2.48). Catalysed by threonine aldolase: E0F26_03760.
  Glycine <=> L-Serine. 5,10-Methylenetetrahydrofolate + Glycine + H2O <=> Tetrahydrofolate + L-Serine (R00945, EC 2.1.2.1). Catalysed by glycine hydroxymethyltransferase: E0F26_04550.
  L-Serine => Pyruvate. L-Serine <=> Pyruvate + Ammonia (R00220, EC 4.3.1.17, 4.3.1.19). Catalysed by L-serine dehydratase: E0F26_07665; threonine dehydratase: ilvA, E0F26_07710.
  (S)-1-Pyrroline-5-carboxylate => L-Proline. L-Proline + NAD+ <=> (S)-1-Pyrroline-5-carboxylate + NADH + H+ (R01248, EC 1.5.1.2). Catalysed by pyrroline-5-carboxylate reductase: E0F26_02380.
  O-Phospho-L-serine => L-Cysteine. O-Phospho-L-serine + Hydrogen sulfide <=> L-Cysteine + Orthophosphate (R07274, EC 2.5.1.47). Catalysed by cysteine synthase: E0F26_01930.
  O-Acetyl-L-serine => S-Sulfo-L-cysteine. O-Acetyl-L-serine + Thiosulfate <=> S-Sulfo-L-cysteine + Acetate (R03132, EC 2.5.1.144). Catalysed by S-sulfo-L-cysteine synthase (O-acetyl-L-serine-dependent): cysM (E0F26_08170).
  L-Histidinol => L-Histidine. L-Histidinol + 2 NAD+ + H2O <=> L-Histidine + 2 NADH + 2 H+ (R01158, EC 1.1.1.23). Catalysed by histidinol dehydrogenase: hisD.
  L-Leucine <=> 4-Methyl-2-oxopentanoate. L-Leucine + 2-Oxoglutarate <=> 4-Methyl-2-oxopentanoate + L-Glutamate (R01090, EC 2.6.1.42). Catalysed by branched-chain amino acid aminotransferase: E0F26_01905, E0F26_02955.

The pathway described above: Biosynthesis of amino acids - Candidatus Paraluminiphilus aquimaris
KEGG pathway paqm01230
Class: Pathway map

## Modules complete in this genome
  Valine/isoleucine biosynthesis, pyruvate => valine / 2-oxobutanoate => isoleucine (M00019)
  Serine biosynthesis, glycerate-3P => serine (M00020)
  Cysteine biosynthesis, serine => cysteine (M00021)
  Shikimate pathway, phosphoenolpyruvate + erythrose-4P => chorismate (M00022)
  Tryptophan biosynthesis, chorismate => tryptophan (M00023)
  Phenylalanine biosynthesis, chorismate => phenylpyruvate => phenylalanine (M00024)
  Tyrosine biosynthesis, chorismate => HPP => tyrosine (M00025)
  Histidine biosynthesis, PRPP => histidine (M00026)
  Ornithine biosynthesis, glutamate => ornithine (M00028)
  Citrate cycle, first carbon oxidation, oxaloacetate => 2-oxoglutarate (M00010)
  Glycolysis, core module involving three-carbon compounds (M00002)
  PRPP biosynthesis, ribose-5P => PRPP (M00005)
  Pentose phosphate pathway, non-oxidative phase, fructose-6P => ribose-5P (M00007)
  Proline biosynthesis, glutamate => proline (M00015)
  Lysine biosynthesis, succinyl-DAP pathway, aspartate => lysine (M00016)
  Isoleucine biosynthesis, threonine => 2-oxobutanoate => isoleucine (M00570)
  Leucine biosynthesis, 2-oxoisovalerate => 2-oxoisocaproate (M00432)
  Arginine biosynthesis, ornithine => arginine (M00844)
